Pathway: Fatty acid metabolism - Cronobacter dublinensis
KEGG pathway cdm01212
Organism: Cronobacter dublinensis (Prokaryotes > Bacteria > Enterobacteria > Cronobacter)
Derived from the reference map by orthology, which does not show that the pathway is active here.
Class: Pathway map

## Fatty acid biosynthesis, elongation (module M00083, complete in this genome)
Step 1: Acetyl-[acyl-carrier protein] + Malonyl-[acyl-carrier protein] => Acetoacetyl-[acp]. Acetyl-[acyl-carrier protein] + Malonyl-[acyl-carrier protein] <=> Acetoacetyl-[acp] + CO2 + Acyl-carrier protein (R04355, EC 2.3.1.179, 2.3.1.41). Catalysed by 3-oxoacyl-[acyl-carrier-protein] synthase I: AFK67_14395, AFK67_19585; 3-oxoacyl-[acyl-carrier-protein] synthase II: AFK67_07975, AFK67_19600.
Step 2: Acetoacetyl-[acp] => (3R)-3-Hydroxybutanoyl-[acyl-carrier protein]. (3R)-3-Hydroxybutanoyl-[acyl-carrier protein] + NADP+ <=> Acetoacetyl-[acp] + NADPH + H+ (R04533, EC 1.1.1.100). Catalysed by 3-oxoacyl-[acyl-carrier protein] reductase: fabG (AFK67_07965), fabG (AFK67_19595).
Step 3: (3R)-3-Hydroxybutanoyl-[acyl-carrier protein] => But-2-enoyl-[acyl-carrier protein]. (3R)-3-Hydroxybutanoyl-[acyl-carrier protein] <=> But-2-enoyl-[acyl-carrier protein] + H2O (R04428, EC 4.2.1.59). Catalysed by 3-hydroxyacyl-[acyl-carrier protein] dehydratase / trans-2-decenoyl-[acyl-carrier protein] isomerase: AFK67_07410; 3-hydroxyacyl-[acyl-carrier-protein] dehydratase: AFK67_04050.
Step 4: But-2-enoyl-[acyl-carrier protein] => Butyryl-[acp]. Butyryl-[acp] + NAD+ <=> But-2-enoyl-[acyl-carrier protein] + NADH + H+ (R04429, EC 1.3.1.9). Catalysed by enoyl-[acyl-carrier protein] reductase I: AFK67_10785. Alternatively: Butyryl-[acp] + NADP+ <=> But-2-enoyl-[acyl-carrier protein] + NADPH + H+ (R04430, EC 1.3.1.10). Catalysed by enoyl-[acyl-carrier protein] reductase I: AFK67_10785.
Step 5: Butyryl-[acp] + Malonyl-[acyl-carrier protein] => 3-Oxohexanoyl-[acp]. Butyryl-[acp] + Malonyl-[acyl-carrier protein] <=> 3-Oxohexanoyl-[acp] + CO2 + Acyl-carrier protein (R04952, EC 2.3.1.179, 2.3.1.41). Catalysed by 3-oxoacyl-[acyl-carrier-protein] synthase I: AFK67_14395, AFK67_19585; 3-oxoacyl-[acyl-carrier-protein] synthase II: AFK67_07975, AFK67_19600.
Step 6: 3-Oxohexanoyl-[acp] => (3R)-3-Hydroxyhexanoyl-[acyl-carrier protein]. (3R)-3-Hydroxyhexanoyl-[acyl-carrier protein] + NADP+ <=> 3-Oxohexanoyl-[acp] + NADPH + H+ (R04953, EC 1.1.1.100). Catalysed by 3-oxoacyl-[acyl-carrier protein] reductase: fabG.
Step 7: (3R)-3-Hydroxyhexanoyl-[acyl-carrier protein] => trans-Hex-2-enoyl-[acp]. (3R)-3-Hydroxyhexanoyl-[acyl-carrier protein] <=> trans-Hex-2-enoyl-[acp] + H2O (R04954, EC 4.2.1.59). Catalysed by 3-hydroxyacyl-[acyl-carrier protein] dehydratase / trans-2-decenoyl-[acyl-carrier protein] isomerase: AFK67_07410; 3-hydroxyacyl-[acyl-carrier-protein] dehydratase: AFK67_04050.
Step 8: trans-Hex-2-enoyl-[acp] => Hexanoyl-[acp]. Hexanoyl-[acp] + NAD+ <=> trans-Hex-2-enoyl-[acp] + NADH + H+ (R04955, EC 1.3.1.9). Catalysed by enoyl-[acyl-carrier protein] reductase I: AFK67_10785. Alternatively: Hexanoyl-[acp] + NADP+ <=> trans-Hex-2-enoyl-[acp] + NADPH + H+ (R04956, EC 1.3.1.10). Catalysed by enoyl-[acyl-carrier protein] reductase I: AFK67_10785.
Step 9: Hexanoyl-[acp] + Malonyl-[acyl-carrier protein] => 3-Oxooctanoyl-[acp]. Hexanoyl-[acp] + Malonyl-[acyl-carrier protein] <=> 3-Oxooctanoyl-[acp] + CO2 + Acyl-carrier protein (R04957, EC 2.3.1.179, 2.3.1.41). Catalysed by 3-oxoacyl-[acyl-carrier-protein] synthase I: AFK67_14395, AFK67_19585; 3-oxoacyl-[acyl-carrier-protein] synthase II: AFK67_07975, AFK67_19600.
Step 10: 3-Oxooctanoyl-[acp] => (3R)-3-Hydroxyoctanoyl-[acyl-carrier protein]. (3R)-3-Hydroxyoctanoyl-[acyl-carrier protein] + NADP+ <=> 3-Oxooctanoyl-[acp] + NADPH + H+ (R04536, EC 1.1.1.100). Catalysed by 3-oxoacyl-[acyl-carrier protein] reductase: fabG.
Step 11: (3R)-3-Hydroxyoctanoyl-[acyl-carrier protein] => trans-Oct-2-enoyl-[acp]. (3R)-3-Hydroxyoctanoyl-[acyl-carrier protein] <=> trans-Oct-2-enoyl-[acp] + H2O (R04537, EC 4.2.1.59). Catalysed by 3-hydroxyacyl-[acyl-carrier protein] dehydratase / trans-2-decenoyl-[acyl-carrier protein] isomerase: AFK67_07410; 3-hydroxyacyl-[acyl-carrier-protein] dehydratase: AFK67_04050.
Step 12: trans-Oct-2-enoyl-[acp] => Octanoyl-[acp]. Octanoyl-[acp] + NAD+ <=> trans-Oct-2-enoyl-[acp] + NADH + H+ (R04958, EC 1.3.1.9). Catalysed by enoyl-[acyl-carrier protein] reductase I: AFK67_10785. Alternatively: Octanoyl-[acp] + NADP+ <=> trans-Oct-2-enoyl-[acp] + NADPH + H+ (R04959, EC 1.3.1.10). Catalysed by enoyl-[acyl-carrier protein] reductase I: AFK67_10785.
Step 13: Octanoyl-[acp] + Malonyl-[acyl-carrier protein] => 3-Oxodecanoyl-[acp]. Octanoyl-[acp] + Malonyl-[acyl-carrier protein] <=> 3-Oxodecanoyl-[acp] + CO2 + Acyl-carrier protein (R04960, EC 2.3.1.179, 2.3.1.41). Catalysed by 3-oxoacyl-[acyl-carrier-protein] synthase I: AFK67_14395, AFK67_19585; 3-oxoacyl-[acyl-carrier-protein] synthase II: AFK67_07975, AFK67_19600.
Step 14: 3-Oxodecanoyl-[acp] => (3R)-3-Hydroxydecanoyl-[acyl-carrier protein]. (3R)-3-Hydroxydecanoyl-[acyl-carrier protein] + NADP+ <=> 3-Oxodecanoyl-[acp] + NADPH (R04534, EC 1.1.1.100). Catalysed by 3-oxoacyl-[acyl-carrier protein] reductase: fabG.
Step 15: (3R)-3-Hydroxydecanoyl-[acyl-carrier protein] => trans-Dec-2-enoyl-[acp]. (3R)-3-Hydroxydecanoyl-[acyl-carrier protein] <=> trans-Dec-2-enoyl-[acp] + H2O (R04535, EC 4.2.1.59). Catalysed by 3-hydroxyacyl-[acyl-carrier protein] dehydratase / trans-2-decenoyl-[acyl-carrier protein] isomerase: AFK67_07410; 3-hydroxyacyl-[acyl-carrier-protein] dehydratase: AFK67_04050.
Step 16: trans-Dec-2-enoyl-[acp] => Decanoyl-[acp]. Decanoyl-[acp] + NAD+ <=> trans-Dec-2-enoyl-[acp] + NADH + H+ (R04961, EC 1.3.1.9). Catalysed by enoyl-[acyl-carrier protein] reductase I: AFK67_10785. Alternatively: Decanoyl-[acp] + NADP+ <=> trans-Dec-2-enoyl-[acp] + NADPH + H+ (R04962, EC 1.3.1.10). Catalysed by enoyl-[acyl-carrier protein] reductase I: AFK67_10785.
Step 17: Decanoyl-[acp] + Malonyl-[acyl-carrier protein] => 3-Oxododecanoyl-[acp]. Decanoyl-[acp] + Malonyl-[acyl-carrier protein] <=> 3-Oxododecanoyl-[acp] + CO2 + Acyl-carrier protein (R04963, EC 2.3.1.179, 2.3.1.41). Catalysed by 3-oxoacyl-[acyl-carrier-protein] synthase I: AFK67_14395, AFK67_19585; 3-oxoacyl-[acyl-carrier-protein] synthase II: AFK67_07975, AFK67_19600.
Step 18: 3-Oxododecanoyl-[acp] => (3R)-3-Hydroxydodecanoyl-[acyl-carrier protein]. (3R)-3-Hydroxydodecanoyl-[acyl-carrier protein] + NADP+ <=> 3-Oxododecanoyl-[acp] + NADPH + H+ (R04964, EC 1.1.1.100). Catalysed by 3-oxoacyl-[acyl-carrier protein] reductase: fabG.
Step 19: (3R)-3-Hydroxydodecanoyl-[acyl-carrier protein] => trans-Dodec-2-enoyl-[acp]. (3R)-3-Hydroxydodecanoyl-[acyl-carrier protein] <=> trans-Dodec-2-enoyl-[acp] + H2O (R04965, EC 4.2.1.59). Catalysed by 3-hydroxyacyl-[acyl-carrier protein] dehydratase / trans-2-decenoyl-[acyl-carrier protein] isomerase: AFK67_07410; 3-hydroxyacyl-[acyl-carrier-protein] dehydratase: AFK67_04050.
Step 20: trans-Dodec-2-enoyl-[acp] => Dodecanoyl-[acyl-carrier protein]. Dodecanoyl-[acyl-carrier protein] + NAD+ <=> trans-Dodec-2-enoyl-[acp] + NADH + H+ (R04724, EC 1.3.1.9). Catalysed by enoyl-[acyl-carrier protein] reductase I: AFK67_10785. Alternatively: Dodecanoyl-[acyl-carrier protein] + NADP+ <=> trans-Dodec-2-enoyl-[acp] + NADPH + H+ (R04725, EC 1.3.1.10). Catalysed by enoyl-[acyl-carrier protein] reductase I: AFK67_10785.
Step 21: Dodecanoyl-[acyl-carrier protein] + Malonyl-[acyl-carrier protein] => 3-Oxotetradecanoyl-[acp]. Dodecanoyl-[acyl-carrier protein] + Malonyl-[acyl-carrier protein] <=> 3-Oxotetradecanoyl-[acp] + CO2 + Acyl-carrier protein (R04726, EC 2.3.1.179, 2.3.1.41). Catalysed by 3-oxoacyl-[acyl-carrier-protein] synthase I: AFK67_14395, AFK67_19585; 3-oxoacyl-[acyl-carrier-protein] synthase II: AFK67_07975, AFK67_19600.
Step 22: 3-Oxotetradecanoyl-[acp] => (3R)-3-Hydroxytetradecanoyl-[acyl-carrier protein]. (3R)-3-Hydroxytetradecanoyl-[acyl-carrier protein] + NADP+ <=> 3-Oxotetradecanoyl-[acp] + NADPH + H+ (R04566, EC 1.1.1.100). Catalysed by 3-oxoacyl-[acyl-carrier protein] reductase: fabG.
Step 23: (3R)-3-Hydroxytetradecanoyl-[acyl-carrier protein] => trans-Tetradec-2-enoyl-[acp]. (3R)-3-Hydroxytetradecanoyl-[acyl-carrier protein] <=> trans-Tetradec-2-enoyl-[acp] + H2O (R04568, EC 4.2.1.59). Catalysed by 3-hydroxyacyl-[acyl-carrier protein] dehydratase / trans-2-decenoyl-[acyl-carrier protein] isomerase: AFK67_07410; 3-hydroxyacyl-[acyl-carrier-protein] dehydratase: AFK67_04050.
Step 24: trans-Tetradec-2-enoyl-[acp] => Tetradecanoyl-[acp]. Tetradecanoyl-[acp] + NAD+ <=> trans-Tetradec-2-enoyl-[acp] + NADH + H+ (R04966, EC 1.3.1.9). Catalysed by enoyl-[acyl-carrier protein] reductase I: AFK67_10785. Alternatively: Tetradecanoyl-[acp] + NADP+ <=> trans-Tetradec-2-enoyl-[acp] + NADPH + H+ (R04967, EC 1.3.1.10). Catalysed by enoyl-[acyl-carrier protein] reductase I: AFK67_10785.
Step 25: Tetradecanoyl-[acp] + Malonyl-[acyl-carrier protein] => 3-Oxohexadecanoyl-[acp]. Tetradecanoyl-[acp] + Malonyl-[acyl-carrier protein] <=> 3-Oxohexadecanoyl-[acp] + CO2 + Acyl-carrier protein (R04968, EC 2.3.1.179, 2.3.1.41). Catalysed by 3-oxoacyl-[acyl-carrier-protein] synthase I: AFK67_14395, AFK67_19585; 3-oxoacyl-[acyl-carrier-protein] synthase II: AFK67_07975, AFK67_19600.
Step 26: 3-Oxohexadecanoyl-[acp] => (3R)-3-Hydroxypalmitoyl-[acyl-carrier protein]. (3R)-3-Hydroxypalmitoyl-[acyl-carrier protein] + NADP+ <=> 3-Oxohexadecanoyl-[acp] + NADPH + H+ (R04543, EC 1.1.1.100). Catalysed by 3-oxoacyl-[acyl-carrier protein] reductase: fabG.
Step 27: (3R)-3-Hydroxypalmitoyl-[acyl-carrier protein] => trans-Hexadec-2-enoyl-[acp]. (3R)-3-Hydroxypalmitoyl-[acyl-carrier protein] <=> trans-Hexadec-2-enoyl-[acp] + H2O (R04544, EC 4.2.1.59). Catalysed by 3-hydroxyacyl-[acyl-carrier protein] dehydratase / trans-2-decenoyl-[acyl-carrier protein] isomerase: AFK67_07410; 3-hydroxyacyl-[acyl-carrier-protein] dehydratase: AFK67_04050.
Step 28: trans-Hexadec-2-enoyl-[acp] => Hexadecanoyl-[acp]. Hexadecanoyl-[acp] + NAD+ <=> trans-Hexadec-2-enoyl-[acp] + NADH + H+ (R04969, EC 1.3.1.9). Catalysed by enoyl-[acyl-carrier protein] reductase I: AFK67_10785. Alternatively: Hexadecanoyl-[acp] + NADP+ <=> trans-Hexadec-2-enoyl-[acp] + NADPH + H+ (R04970, EC 1.3.1.10). Catalysed by enoyl-[acyl-carrier protein] reductase I: AFK67_10785.

## beta-Oxidation (module M00087, complete in this genome)
Step 1: Palmitoyl-CoA => trans-Hexadec-2-enoyl-CoA. Palmitoyl-CoA + FAD <=> trans-Hexadec-2-enoyl-CoA + FADH2 (R01279, EC 1.3.99.-). Catalysed by acyl-CoA dehydrogenase: fadE (AFK67_04245).
Step 2: trans-Hexadec-2-enoyl-CoA <=> (S)-3-Hydroxyhexadecanoyl-CoA. (S)-3-Hydroxyhexadecanoyl-CoA <=> trans-Hexadec-2-enoyl-CoA + H2O (R04738, EC 4.2.1.17). Catalysed by 3-hydroxyacyl-CoA dehydrogenase / enoyl-CoA hydratase / 3-hydroxybutyryl-CoA epimerase: fadJ (AFK67_14450); 3-hydroxyacyl-CoA dehydrogenase / enoyl-CoA hydratase / 3-hydroxybutyryl-CoA epimerase / enoyl-CoA isomerase: fadB (AFK67_01535).
Step 3: (S)-3-Hydroxyhexadecanoyl-CoA <=> 3-Oxopalmitoyl-CoA. (S)-3-Hydroxyhexadecanoyl-CoA + NAD+ <=> 3-Oxopalmitoyl-CoA + NADH + H+ (R04737, EC 1.1.1.35). Catalysed by 3-hydroxyacyl-CoA dehydrogenase / enoyl-CoA hydratase / 3-hydroxybutyryl-CoA epimerase: fadJ; 3-hydroxyacyl-CoA dehydrogenase / enoyl-CoA hydratase / 3-hydroxybutyryl-CoA epimerase / enoyl-CoA isomerase: fadB.
Step 4: 3-Oxopalmitoyl-CoA <=> Tetradecanoyl-CoA + Acetyl-CoA. Tetradecanoyl-CoA + Acetyl-CoA <=> CoA + 3-Oxopalmitoyl-CoA (R03991, EC 2.3.1.16). Catalysed by acetyl-CoA acyltransferase: fadA (AFK67_01530), fadI (AFK67_14455).
Step 5: Tetradecanoyl-CoA => trans-Tetradec-2-enoyl-CoA. Tetradecanoyl-CoA + FAD <=> trans-Tetradec-2-enoyl-CoA + FADH2 (R03990, EC 1.3.99.-). Catalysed by acyl-CoA dehydrogenase: fadE.
Step 6: trans-Tetradec-2-enoyl-CoA <=> (S)-3-Hydroxytetradecanoyl-CoA. (S)-3-Hydroxytetradecanoyl-CoA <=> trans-Tetradec-2-enoyl-CoA + H2O (R04740, EC 4.2.1.17). Catalysed by 3-hydroxyacyl-CoA dehydrogenase / enoyl-CoA hydratase / 3-hydroxybutyryl-CoA epimerase: fadJ; 3-hydroxyacyl-CoA dehydrogenase / enoyl-CoA hydratase / 3-hydroxybutyryl-CoA epimerase / enoyl-CoA isomerase: fadB.
Step 7: (S)-3-Hydroxytetradecanoyl-CoA <=> 3-Oxotetradecanoyl-CoA. (S)-3-Hydroxytetradecanoyl-CoA + NAD+ <=> 3-Oxotetradecanoyl-CoA + NADH (R04739, EC 1.1.1.35). Catalysed by 3-hydroxyacyl-CoA dehydrogenase / enoyl-CoA hydratase / 3-hydroxybutyryl-CoA epimerase: fadJ; 3-hydroxyacyl-CoA dehydrogenase / enoyl-CoA hydratase / 3-hydroxybutyryl-CoA epimerase / enoyl-CoA isomerase: fadB.
Step 8: 3-Oxotetradecanoyl-CoA <=> Lauroyl-CoA + Acetyl-CoA. Lauroyl-CoA + Acetyl-CoA <=> CoA + 3-Oxotetradecanoyl-CoA (R03858, EC 2.3.1.16). Catalysed by acetyl-CoA acyltransferase: fadA, fadI.
Step 9: Lauroyl-CoA => 2-trans-Dodecenoyl-CoA. Lauroyl-CoA + FAD <=> 2-trans-Dodecenoyl-CoA + FADH2 (R03857, EC 1.3.99.-). Catalysed by acyl-CoA dehydrogenase: fadE.
Step 10: 2-trans-Dodecenoyl-CoA <=> (S)-3-Hydroxydodecanoyl-CoA. (S)-3-Hydroxydodecanoyl-CoA <=> 2-trans-Dodecenoyl-CoA + H2O (R04170, EC 4.2.1.17). Catalysed by 3-hydroxyacyl-CoA dehydrogenase / enoyl-CoA hydratase / 3-hydroxybutyryl-CoA epimerase: fadJ; 3-hydroxyacyl-CoA dehydrogenase / enoyl-CoA hydratase / 3-hydroxybutyryl-CoA epimerase / enoyl-CoA isomerase: fadB.
Step 11: (S)-3-Hydroxydodecanoyl-CoA <=> 3-Oxododecanoyl-CoA. (S)-3-Hydroxydodecanoyl-CoA + NAD+ <=> 3-Oxododecanoyl-CoA + NADH + H+ (R04741, EC 1.1.1.35). Catalysed by 3-hydroxyacyl-CoA dehydrogenase / enoyl-CoA hydratase / 3-hydroxybutyryl-CoA epimerase: fadJ; 3-hydroxyacyl-CoA dehydrogenase / enoyl-CoA hydratase / 3-hydroxybutyryl-CoA epimerase / enoyl-CoA isomerase: fadB.
Step 12: 3-Oxododecanoyl-CoA <=> Decanoyl-CoA + Acetyl-CoA. Decanoyl-CoA + Acetyl-CoA <=> CoA + 3-Oxododecanoyl-CoA (R04742, EC 2.3.1.16). Catalysed by acetyl-CoA acyltransferase: fadA, fadI.
Step 13: Decanoyl-CoA => trans-Dec-2-enoyl-CoA. Decanoyl-CoA + FAD <=> trans-Dec-2-enoyl-CoA + FADH2 (R04754, EC 1.3.99.-). Catalysed by acyl-CoA dehydrogenase: fadE.
Step 14: trans-Dec-2-enoyl-CoA <=> (S)-Hydroxydecanoyl-CoA. (S)-Hydroxydecanoyl-CoA <=> trans-Dec-2-enoyl-CoA + H2O (R04744, EC 4.2.1.17). Catalysed by 3-hydroxyacyl-CoA dehydrogenase / enoyl-CoA hydratase / 3-hydroxybutyryl-CoA epimerase: fadJ; 3-hydroxyacyl-CoA dehydrogenase / enoyl-CoA hydratase / 3-hydroxybutyryl-CoA epimerase / enoyl-CoA isomerase: fadB.
Step 15: (S)-Hydroxydecanoyl-CoA <=> 3-Oxodecanoyl-CoA. Reaction R04743. No gene is listed for this step.
Step 16: 3-Oxodecanoyl-CoA <=> Octanoyl-CoA + Acetyl-CoA. Octanoyl-CoA + Acetyl-CoA <=> CoA + 3-Oxodecanoyl-CoA (R03778, EC 2.3.1.16). Catalysed by acetyl-CoA acyltransferase: fadA, fadI.
Step 17: Octanoyl-CoA => trans-Oct-2-enoyl-CoA. Octanoyl-CoA + FAD <=> trans-Oct-2-enoyl-CoA + FADH2 (R03777, EC 1.3.99.-). Catalysed by acyl-CoA dehydrogenase: fadE.
Step 18: trans-Oct-2-enoyl-CoA <=> (S)-3-Hydroxyoctanoyl-CoA. (S)-3-Hydroxyoctanoyl-CoA <=> trans-Oct-2-enoyl-CoA + H2O (R04746, EC 4.2.1.17). Catalysed by 3-hydroxyacyl-CoA dehydrogenase / enoyl-CoA hydratase / 3-hydroxybutyryl-CoA epimerase: fadJ; 3-hydroxyacyl-CoA dehydrogenase / enoyl-CoA hydratase / 3-hydroxybutyryl-CoA epimerase / enoyl-CoA isomerase: fadB.
Step 19: (S)-3-Hydroxyoctanoyl-CoA <=> 3-Oxooctanoyl-CoA. (S)-3-Hydroxyoctanoyl-CoA + NAD+ <=> 3-Oxooctanoyl-CoA + NADH + H+ (R04745, EC 1.1.1.35). Catalysed by 3-hydroxyacyl-CoA dehydrogenase / enoyl-CoA hydratase / 3-hydroxybutyryl-CoA epimerase: fadJ; 3-hydroxyacyl-CoA dehydrogenase / enoyl-CoA hydratase / 3-hydroxybutyryl-CoA epimerase / enoyl-CoA isomerase: fadB.
Step 20: 3-Oxooctanoyl-CoA <=> Hexanoyl-CoA + Acetyl-CoA. Hexanoyl-CoA + Acetyl-CoA <=> CoA + 3-Oxooctanoyl-CoA (R04747, EC 2.3.1.16). Catalysed by acetyl-CoA acyltransferase: fadA, fadI.
Step 21: Hexanoyl-CoA => trans-Hex-2-enoyl-CoA. Hexanoyl-CoA + FAD <=> trans-Hex-2-enoyl-CoA + FADH2 (R04751, EC 1.3.99.-). Catalysed by acyl-CoA dehydrogenase: fadE.
Step 22: trans-Hex-2-enoyl-CoA <=> (S)-Hydroxyhexanoyl-CoA. (S)-Hydroxyhexanoyl-CoA <=> trans-Hex-2-enoyl-CoA + H2O (R04749, EC 4.2.1.17). Catalysed by 3-hydroxyacyl-CoA dehydrogenase / enoyl-CoA hydratase / 3-hydroxybutyryl-CoA epimerase: fadJ; 3-hydroxyacyl-CoA dehydrogenase / enoyl-CoA hydratase / 3-hydroxybutyryl-CoA epimerase / enoyl-CoA isomerase: fadB.
Step 23: (S)-Hydroxyhexanoyl-CoA <=> 3-Oxohexanoyl-CoA. (S)-Hydroxyhexanoyl-CoA + NAD+ <=> 3-Oxohexanoyl-CoA + NADH + H+ (R04748, EC 1.1.1.35). Catalysed by 3-hydroxyacyl-CoA dehydrogenase / enoyl-CoA hydratase / 3-hydroxybutyryl-CoA epimerase: fadJ; 3-hydroxyacyl-CoA dehydrogenase / enoyl-CoA hydratase / 3-hydroxybutyryl-CoA epimerase / enoyl-CoA isomerase: fadB.
Step 24: 3-Oxohexanoyl-CoA <=> Butanoyl-CoA + Acetyl-CoA. Acetyl-CoA + Butanoyl-CoA <=> CoA + 3-Oxohexanoyl-CoA (R01177, EC 2.3.1.16, 2.3.1.9). Catalysed by acetyl-CoA C-acetyltransferase: AFK67_16840; acetyl-CoA acyltransferase: fadA, fadI.
Step 25: Butanoyl-CoA <=> Crotonoyl-CoA. Butanoyl-CoA + FAD <=> FADH2 + Crotonoyl-CoA (R01175, EC 1.3.99.-). Catalysed by acyl-CoA dehydrogenase: fadE.
Step 26: Crotonoyl-CoA <=> (S)-3-Hydroxybutanoyl-CoA. (S)-3-Hydroxybutanoyl-CoA <=> Crotonoyl-CoA + H2O (R03026, EC 4.2.1.17). Catalysed by 3-hydroxyacyl-CoA dehydrogenase / enoyl-CoA hydratase / 3-hydroxybutyryl-CoA epimerase: fadJ; 3-hydroxyacyl-CoA dehydrogenase / enoyl-CoA hydratase / 3-hydroxybutyryl-CoA epimerase / enoyl-CoA isomerase: fadB.
Step 27: (S)-3-Hydroxybutanoyl-CoA <=> Acetoacetyl-CoA. (S)-3-Hydroxybutanoyl-CoA + NAD+ <=> Acetoacetyl-CoA + NADH + H+ (R01975, EC 1.1.1.35). Catalysed by 3-hydroxyacyl-CoA dehydrogenase / enoyl-CoA hydratase / 3-hydroxybutyryl-CoA epimerase: fadJ; 3-hydroxyacyl-CoA dehydrogenase / enoyl-CoA hydratase / 3-hydroxybutyryl-CoA epimerase / enoyl-CoA isomerase: fadB.
Step 28: Acetoacetyl-CoA <=> Acetyl-CoA. 2 Acetyl-CoA <=> CoA + Acetoacetyl-CoA (R00238, EC 2.3.1.16, 2.3.1.9). Catalysed by acetyl-CoA C-acetyltransferase: AFK67_16840; acetyl-CoA acyltransferase: fadA, fadI.

## Fatty acid biosynthesis, initiation (module M00082, complete in this genome)
Step 1: Acetyl-CoA => Malonyl-CoA. ATP + Acetyl-CoA + HCO3- <=> ADP + Orthophosphate + Malonyl-CoA (R00742, EC 6.4.1.2). Catalysed by acetyl-CoA carboxylase, biotin carboxylase subunit: AFK67_01870; acetyl-CoA carboxylase carboxyl transferase subunit alpha: AFK67_04075; acetyl-CoA carboxylase carboxyl transferase subunit beta: AFK67_14360; acetyl-CoA carboxylase biotin carboxyl carrier protein: AFK67_01875.
Step 2: Malonyl-CoA => Malonyl-[acyl-carrier protein]. Malonyl-CoA + Acyl-carrier protein <=> CoA + Malonyl-[acyl-carrier protein] (R01626, EC 2.3.1.39). Catalysed by [acyl-carrier-protein] S-malonyltransferase: AFK67_07960.
Step 3: From the substrate of step 1: Acetyl-CoA => Acetyl-[acyl-carrier protein]. Reaction R01624. No gene is listed for this step.
Step 4: Acetyl-[acyl-carrier protein] + Malonyl-[acyl-carrier protein] => Acetoacetyl-[acp]. Reaction R04355 (AFK67_14395, AFK67_19585, AFK67_07975, AFK67_19600), as in step 1 of module M00083.
Alternative to steps 3-4: Acetyl-CoA + Malonyl-[acyl-carrier protein] => Acetoacetyl-[acp]. Acetyl-CoA + Malonyl-[acyl-carrier protein] <=> Acetoacetyl-[acp] + CoA + CO2 (R10707, EC 2.3.1.180). Catalysed by 3-oxoacyl-[acyl-carrier-protein] synthase III: AFK67_07955, AFK67_11690.

## Further reactions
Hexadecanoic acid => Palmitoyl-CoA. ATP + Hexadecanoic acid + CoA <=> AMP + Palmitoyl-CoA + Diphosphate (R01280, EC 6.2.1.3). Catalysed by long-chain-fatty-acid---CoA ligase: AFK67_11630.
Hexadecanoyl-[acp] => 3-Oxostearoyl-[acp]. Hexadecanoyl-[acp] + Malonyl-[acyl-carrier protein] <=> 3-Oxostearoyl-[acp] + Acyl-carrier protein + CO2 (R07762, EC 2.3.1.179, 2.3.1.41). Catalysed by 3-oxoacyl-[acyl-carrier-protein] synthase I: AFK67_14395, AFK67_19585; 3-oxoacyl-[acyl-carrier-protein] synthase II: AFK67_07975, AFK67_19600.
3-Oxostearoyl-[acp] => (3R)-3-Hydroxyoctadecanoyl-[acyl-carrier protein]. 3-Oxostearoyl-[acp] + NADPH + H+ <=> (3R)-3-Hydroxyoctadecanoyl-[acyl-carrier protein] + NADP+ (R07763, EC 1.1.1.100). Catalysed by 3-oxoacyl-[acyl-carrier protein] reductase: fabG.
(3R)-3-Hydroxyoctadecanoyl-[acyl-carrier protein] => (2E)-Octadecenoyl-[acp]. (3R)-3-Hydroxyoctadecanoyl-[acyl-carrier protein] <=> (2E)-Octadecenoyl-[acp] + H2O (R07764, EC 2.3.1.-, 4.2.1.-). Catalysed by 3-hydroxyacyl-[acyl-carrier-protein] dehydratase: AFK67_04050.
(2E)-Octadecenoyl-[acp] => Octadecanoyl-[acyl-carrier protein]. (2E)-Octadecenoyl-[acp] + NADH + H+ <=> Octadecanoyl-[acyl-carrier protein] + NAD+ (R07765, EC 1.3.1.9). Catalysed by enoyl-[acyl-carrier protein] reductase I: AFK67_10785.

## Modules complete in this genome
beta-Oxidation, acyl-CoA synthesis (M00086)
Fatty acid biosynthesis, initiation (M00082)
Fatty acid biosynthesis, elongation (M00083)
beta-Oxidation (M00087)
